tRNA charging in an organism or community that the file does not name
Subsystem of E. coli iJR904 (bioasp/meneco-pp), a genome-scale metabolic model of an organism or community that the file does not name. It holds 13 reactions.
The model file names no subsystems; reactions are grouped by the subsystem or pathway that their identifiers have in BiGG, VMH, KEGG or MetaCyc, so a group may be only a fragment of its pathway.

1. Arginyl-tRNA synthetase, EC 6.1.1.19
   arg-L + ATP C10H12N5O13P3 + TRNA(Arg) → L-Arginyl-tRNA(Arg) + Diphosphate + AMP C10H12N5O7P  (cytosol)

2. Asparaginyl-tRNA synthetase, EC 6.1.1.22
   asn-L + ATP C10H12N5O13P3 + TRNA Asn C10H17O10PR2 → L-Asparaginyl-tRNA(Asn) + Diphosphate + AMP C10H12N5O7P  (cytosol)

3. Glycyl-tRNA synthetase, EC 6.1.1.14
   ATP C10H12N5O13P3 + Glycine + TRNA(Gly) → Glycyl-tRNA(Gly) + Diphosphate + AMP C10H12N5O7P  (cytosol)

4. Isoleucyl-tRNA synthetase, EC 6.1.1.5
   ATP C10H12N5O13P3 + ile-L + TRNA(Ile) → Diphosphate + AMP C10H12N5O7P + L-Isoleucyl-tRNA(Ile)  (cytosol)

5. Leucyl-tRNA synthetase, EC 6.1.1.4
   ATP C10H12N5O13P3 + leu-L + TRNA(Leu) → Diphosphate + L-Leucyl-tRNA(Leu) + AMP C10H12N5O7P  (cytosol)

6. Lysyl-tRNA synthetase, EC 6.1.1.6
   ATP C10H12N5O13P3 + lys-L + TRNA(Lys) → L-Lysine-tRNA (Lys) + Diphosphate + AMP C10H12N5O7P  (cytosol)

7. Methionyl-tRNA synthetase, EC 6.1.1.10
   ATP C10H12N5O13P3 + met-L + TRNA(Met) → L-Methionyl-tRNA (Met) + Diphosphate + AMP C10H12N5O7P  (cytosol)

8. Methionyl-tRNA formyltransferase, EC 2.1.2.9
   10-Formyltetrahydrofolate + L-Methionyl-tRNA (Met) → H+ + N-Formylmethionyl-tRNA + 5,6,7,8-Tetrahydrofolate  (cytosol)

9. Prolyl-tRNA synthetase, EC 6.1.1.15
   ATP C10H12N5O13P3 + pro-L + TRNA(Pro) → L-Prolyl-tRNA(Pro) + Diphosphate + AMP C10H12N5O7P  (cytosol)

10. Selenocysteine synthase, EC 2.9.1.1
   Selenophosphate + sertrna(sec) → H+ + L-Selenocysteinyl-tRNA(Sec) + Phosphate  (cytosol)

11. Tryptophanyl-tRNA synthetase, EC 6.1.1.2
   ATP C10H12N5O13P3 + TRNA(Trp) + trp-L → L-Tryptophanyl-tRNA(Trp) + Diphosphate + AMP C10H12N5O7P  (cytosol)

12. Tyrosyl-tRNA synthetase, EC 6.1.1.1
   ATP C10H12N5O13P3 + TRNA(Tyr) + tyr-L → L-Tyrosyl-tRNA(Tyr) + Diphosphate + AMP C10H12N5O7P  (cytosol)

13. Valyl-tRNA synthetase, EC 6.1.1.9
   ATP C10H12N5O13P3 + TRNA(Val) + val-L → L-Valyl-tRNA(Val) + Diphosphate + AMP C10H12N5O7P  (cytosol)